One carbon pool by folate in Gardnerella vaginalis
Subsystem of 2702.524 (emmamglass/bacterialvaginosis_interactions), a genome-scale metabolic model of Gardnerella vaginalis. It holds 14 reactions and 9 genes.
The model file names no subsystems; reactions are grouped by the subsystem or pathway that their identifiers have in BiGG, VMH, KEGG or MetaCyc, so a group may be only a fragment of its pathway.
The model names genes by KEGG entries, such as lpil:LIP_0154. These are probably homologs, not this organism's own genes.

reaction | equation | compartment | EC | gene rule | PMID
5-Formyltetrahydrofolate Cyclo-Ligase | 5-Formyltetrahydrofolate + ATP -> ADP + Phosphate + 5-10-Methenyltetrahydrofolate | cytosol | 6.3.3.2 | lpil:LIP_0154 | -
Methenyltetrahydrofolate Cyclohydrolase | 10-Formyltetrahydrofolate + H+ <-> 5-10-Methenyltetrahydrofolate + H2O | cytosol | 3.5.4.9 | gvg:HMPREF0421_20985 | -
Methylenetetrahydrofolate Dehydrogenase (Nadp+) | NADPH + 5-10-Methenyltetrahydrofolate <-> 5-10-Methylenetetrahydrofolate + NADP | cytosol | 1.5.1.5 | gvg:HMPREF0421_20985 | -
5-Methyltetrahydrofolate:Nad+ Oxidoreductase | NADH + H+ + 5-10-Methylenetetrahydrofolate <-> 5-Methyltetrahydrofolate + NAD | cytosol | 1.5.1.20 | gvh:HMPREF9231_0818 | -
5,10-methylenetetrahydrofolate reductase (FADH)-(NADP) | NADPH + H+ + 5-10-Methylenetetrahydrofolate <-> NADP + 5-Methyltetrahydrofolate | cytosol | 1.5.1.20 | gvh:HMPREF9231_0818 | -
N2-Formyl-N1-(5-phospho-D-ribosyl)glycinamide formyltransferase | N-Formyl-GAR + 2 H+ + Tetrahydrofolate <-> H2O + 5-10-Methenyltetrahydrofolate + GAR | cytosol | 2.1.2.2 | gvh:HMPREF9231_0696 | -
Formate--Tetrahydrofolate Ligase | ATP + Formate + Tetrahydrofolate <-> ADP + Phosphate + 10-Formyltetrahydrofolate | cytosol | 6.3.4.3 | gvg:HMPREF0421_20275 | -
10-Formyltetrahydrofolate:L-methionyl-tRNA N-formyltransferase | L-Methionyl-tRNA + 10-Formyltetrahydrofolate <-> N-Formylmethionyl-tRNA + H+ + Tetrahydrofolate | cytosol | 2.1.2.9 | thep:DYI95_004580 or tmr:Tmar_0918 or gvh:HMPREF9231_0777 | -
5,6,7,8-Tetrahydrofolate:Nadp+ Oxidoreductase | Folate + 2 NADPH + 2 H+ <-> 2 NADP + Tetrahydrofolate | cytosol | 1.5.1.3 | gvg:HMPREF0421_20548 | -
5,6,7,8-tetrahydrofolate:NADP+ oxidoreductase | NADP + Tetrahydrofolate <-> NADPH + H+ + Dihydrofolate | cytosol | 1.5.1.3 | gvg:HMPREF0421_20548 | -
Dihydrofolate:NAD+ oxidoreductase | NAD + Dihydrofolate <-> NADH + H+ + Folate | cytosol | 1.5.1.3 | gvg:HMPREF0421_20548 | -
5,6,7,8-Tetrahydrofolate:NAD+ oxidoreductase | 2 NAD + Tetrahydrofolate <-> 2 NADH + 2 H+ + Folate | cytosol | 1.5.1.3 | gvg:HMPREF0421_20548 | -
Dihydrofolate:NADP+ oxidoreductase | NADP + Dihydrofolate <-> NADPH + H+ + Folate | cytosol | 1.5.1.3 | gvg:HMPREF0421_20548 | -
5,6,7,8-Tetrahydrofolate:NAD+ oxidoreductase | NADH + H+ + Dihydrofolate <-> NAD + Tetrahydrofolate | cytosol | 1.5.1.3 | gvg:HMPREF0421_20548 | -